A KEGG organism pathway
Organism: Cryptococcus neoformans var. grubii H99 (Eukaryotes > Fungi > Basidiomycetes > Tremellomycetes)
Genes are placed on KEGG's reference pathway by orthology. The organism may not use every step.
Only part of this genome's gene assignments is listed here.

Reactions:
* 6-Hydroxyhexanoic acid => Adipate semialdehyde. 6-Hydroxyhexanoic acid + NADP+ <=> Adipate semialdehyde + NADPH + H+ (R05231, EC 1.1.1.2). Catalysed by alcohol dehydrogenase (NADP+): CNAG_01955, CNAG_02903.

Name of this pathway: Degradation of aromatic compounds - Cryptococcus neoformans var. grubii H99
KEGG pathway cng01220
Class: Pathway map
